Organism: Homo sapiens
Category: Metabolic

## Summary
A triglyceride (TG, triacylglycerol, TAG, or triacylglyceride) is an ester derived from glycerol and three fatty acids. Triglycerides are the main constituents of body fat in humans and other animals, as well as vegetable fat. They are also present in the blood to enable the bidirectional transference of adipose fat and blood glucose from the liver, and are a major component of human skin oils. (Wikipedia) De novo biosynthesis of triglycerides is also known as the phosphatidic acid pathway, and it is mainly associated with the liver and adipose tissue. All membrane-localized enzymes are coloured dark green in the image. First, dihydroxyacetone phosphate (or glycerone phosphate) from glycolysis is used by the cytosolic enzyme glycerol-3-phosphate dehydrogenase [NAD(+)] to synthesize sn-glycerol 3-phosphate. Second, the mitochondrial outer membrane enzyme glycerol-3-phosphate acyltransferase esterifies an acyl-group to the sn-1 position of sn-glycerol 3-phosphate to form 1-acyl-sn-glycerol 3-phosphate (lysophosphatidic acid or LPA). The next three steps are localized to the endoplasmic reticulum membrane. The enzyme 1-acyl-sn-glycerol-3-phosphate acyltransferase converts LPA into phosphatidic acid (1,2-diacyl-sn-glycerol 3-phosphate) by esterifying an acyl-group to the sn-2 position of the glycerol backbone. Next, magnesium-dependent phosphatidate phosphatase catalyzes the conversion of phosphatidic acid into diacylglycerol. Last, the enzyme diacylglycerol O-acyltransferase synthesizes triacylglycerol from diacylglycerol and a fatty acyl-CoA.

## Steps
1. NADH + Dihydroxyacetone phosphate + Hydrogen Ion => NAD + Glycerol 3-phosphate; catalysed by Glycerol-3-phosphate dehydrogenase [NAD(+)], cytoplasmic (GPD1)
2. Isoeicosanoyl-CoA + Glycerol 3-phosphate => Coenzyme A + LPA(i-20:0/0:0); catalysed by Glycerol-3-phosphate acyltransferase 1, mitochondrial (GPAM)
3. LPA(i-20:0/0:0) + Isodocosanoyl-CoA => Coenzyme A + PA(i-20:0/i-22:0); catalysed by 1-acyl-sn-glycerol-3-phosphate acyltransferase alpha (AGPAT1)
4. Water + PA(i-20:0/i-22:0) => DG(i-20:0/i-22:0/0:0) + Phosphate; catalysed by Phosphatidate phosphatase LPIN1 (LPIN1)
5. Lauroyl-CoA + DG(i-20:0/i-22:0/0:0) => Coenzyme A + TG(i-20:0/i-22:0/12:0); catalysed by Diacylglycerol O-acyltransferase 1 (DGAT1)

## Linked pathways
Glycolysis via Dihydroxyacetone phosphate

## Proteins
Glycerol-3-phosphate acyltransferase 1, mitochondrial (GPAM, Q9HCL2); Glycerol-3-phosphate dehydrogenase [NAD(+)], cytoplasmic (GPD1, P21695); 1-acyl-sn-glycerol-3-phosphate acyltransferase alpha (AGPAT1, Q99943); Diacylglycerol O-acyltransferase 1 (DGAT1, O75907); Phosphatidate phosphatase LPIN1 (LPIN1, Q14693)

## Metabolites
Coenzyme A; DG(i-20:0/i-22:0/0:0); Dihydroxyacetone phosphate; Glycerol 3-phosphate; Hydrogen Ion; Isodocosanoyl-CoA; Isoeicosanoyl-CoA; LPA(i-20:0/0:0); Lauroyl-CoA; NAD; NADH; PA(i-20:0/i-22:0); Phosphate; TG(i-20:0/i-22:0/12:0); Water

## References
PMID 18238778, PMID 21873652, PMID 16214399, PMID 8944226, PMID 24549054, PMID 7772607, PMID 14702039, PMID 17974005

Pathway: De Novo Triacylglycerol Biosynthesis TG(i-20:0/i-22:0/12:0) (SMP0040651, PW041555)